One subsystem of 2751_or_mb1_mdr_rdr_dp_mb2_lib_bz_fix (JorgeAEP/JorgeEspejel_MasterThesis), a genome-scale metabolic model of an organism or community that the file does not name: 125 reactions and 120 genes.
The model file names no subsystems; reactions are grouped by the subsystem or pathway that their identifiers have in BiGG, VMH, KEGG or MetaCyc, so a group may be only a fragment of its pathway.

- 3-Hydroxypropanal + H+ + NADPH ⇌ 1,3-Propanediol + NADP+ in the cytosol. 1,3-propanediol dehydrogenase, encoded by MPMADM_00850.
- 2-Dehydro-D-gluconate + H+ + NADH → D-Gluconate + NAD+ in the cytosol. 2-dehydro-D-gluconate reductase (NADH), encoded by MPMADM_02214.
- D-Gluconate + NAD+ ⇌ 5-Dehydro-D-gluconate + H+ + NADH in the cytosol. 5-keto-D-gluconate 5-reductase, encoded by MPMADM_02892 or MPMADM_05475.
- 5-Dehydro-D-gluconate + H+ + NADPH → D-Gluconate + NADP+ in the cytosol. 5-dehydro-D-gluconate reductase (EC 1.1.1.69), encoded by MPMADM_05475.
- 5-Dehydro-D-gluconate + H+ + NADH ⇌ L-Idonate + NAD+ in the cytosol. L-idonate 5-dehydrogenase (EC 1.1.1.264, 1.1.1.366), no gene assigned.
- 2-Dehydro-D-gluconate + H+ + NADPH → D-Gluconate + NADP+ in the cytosol. 2-dehydro-D-gluconate reductase (NADPH) (EC 1.1.1.215), encoded by MPMADM_02214.
- 2-Inosose → D-2,3-Diketo 4-deoxy-epi-inositol + H2O in the cytosol. 2-Inosose dehydratase (EC 4.2.1.44), encoded by MPMADM_05307.
- 1,4-alpha-D-glucan → Maltohexaose in the cytosol. Alpha-amylase, encoded by MPMADM_00543.
- H2O + Maltohexaose → D-Glucose + Maltopentaose in the cytosol. Maltodextrin glucosidase (maltohexaose) (EC 3.2.1.20), encoded by MPMADM_02074.
- H2O + Maltopentaose → D-Glucose + Maltotetraose in the cytosol. Maltodextrin glucosidase (maltopentaose) (EC 3.2.1.20, 3.2.1.74), encoded by MPMADM_02074.
- H2O + Maltotetraose → D-Glucose + Maltotriose in the cytosol. Maltodextrin glucosidase (maltotetraose), encoded by MPMADM_02074 or MPMADM_05136.
- H2O + Maltotriose → D-Glucose + Maltose in the cytosol. Maltodextrin glucosidase (maltotriose) (EC 3.2.1.20), encoded by MPMADM_02074 or MPMADM_05136.
- Arbutin 6-phosphate + H2O → D-Glucose 6-phosphate + Hydroquinone in the cytosol. Arbutin 6-phosphate glucohydrolase (EC 3.2.1.86), encoded by MPMADM_02386 or MPMADM_02998 or MPMADM_04772.
- Fructoselysine Phosphate + H2O ⇌ D-Glucose 6-phosphate + L-Lysine in the cytosol. Fructoselysine phosphate deglycase, encoded by MPMADM_03341.
- D-Glucose 1-phosphate ⇌ D-Glucose 6-phosphate in the cytosol. Phosphoglucomutase (EC 5.4.2.2, 5.4.2.5, 5.4.2.8), encoded by MPMADM_00306.
- Acetoacetate + Acetyl-CoA → Acetoacetyl-CoA + Acetate in the cytosol. Acetyl-CoA:acetoacetyl-CoA transferase (EC 2.8.3.8, 2.8.3.9), encoded by (MPMADM_01756 and MPMADM_01757) or (MPMADM_01756 and MPMADM_03374).
- N-acetylmuramate 6-phosphate + H2O → N-Acetyl-D-glucosamine 6-phosphate + D-Lactate in the cytosol. N-acetylmuramate 6-phosphate hydrolase (EC 4.2.1.126), encoded by MPMADM_04767 or MPMADM_04906.
- N-Acetyl-D-glucosamine 6-phosphate + H2O → Acetate + D-Glucosamine 6-phosphate in the cytosol. N-acetylglucosamine-6-phosphate deacetylase (EC 3.5.1.25), encoded by MPMADM_04626.
- D-Glucosamine 6-phosphate + H2O → D-Fructose 6-phosphate + Ammonium in the cytosol. Glucosamine-6-phosphate deaminase (EC 3.5.99.6), encoded by MPMADM_03686 or MPMADM_04627.
- D-Fructose 6-phosphate + H2O → D-Fructose + Phosphate in the cytosol. D-fructose 6-phosphate phosphatase, encoded by MPMADM_02866 or MPMADM_03709 or MPMADM_04459 or MPMADM_04508.
- ATP + D-Fructose → ADP + D-Fructose 6-phosphate + H+ in the cytosol. Hexokinase (D-fructose:ATP) (EC 2.7.1.1, 2.7.1.4), encoded by MPMADM_04643 or MPMADM_05444.
- D-Mannitol 1-phosphate + NAD+ ⇌ D-Fructose 6-phosphate + H+ + NADH in the cytosol. Mannitol-1-phosphate 5-dehydrogenase (EC 1.1.1.17), encoded by MPMADM_00300.
- D-Mannose 6-phosphate ⇌ D-Fructose 6-phosphate in the cytosol. Mannose-6-phosphate isomerase (EC 5.3.1.8), encoded by MPMADM_01286.
- NAD+ + D-Sorbitol 6-phosphate ⇌ D-Fructose 6-phosphate + H+ + NADH in the cytosol. Sorbitol-6-phosphate dehydrogenase (EC 1.1.1.140), no gene assigned.
- N-Acetyl-D-mannosamine 6-phosphate ⇌ N-Acetyl-D-glucosamine 6-phosphate in the cytosol. N-acetylmannosamine 6-phosphate epimerase (EC 5.1.3.9), no gene assigned.
- Adenosine + H2O → Adenine + D-Ribose in the cytosol. Adenosine hydrolase (EC 3.2.2.1, 3.2.2.7, 3.2.2.8), encoded by MPMADM_04180 or MPMADM_05256.
- ATP + D-Ribose → ADP + H+ + Alpha-D-Ribose 5-phosphate in the cytosol. Ribokinase (EC 2.7.1.15), encoded by MPMADM_04863.
- Alpha-D-Ribose 1-phosphate ⇌ Alpha-D-Ribose 5-phosphate in the cytosol. Phosphopentomutase (EC 5.4.2.2, 5.4.2.7), encoded by MPMADM_01398.
- H2O + Alpha-D-Ribose 5-phosphate → Phosphate + D-Ribose in the cytosol. Ribose 5-phosphate phosphatase, encoded by MPMADM_01207 or MPMADM_02866 or MPMADM_03709 or MPMADM_04508.
- D-Glyceraldehyde + H+ + NADH ⇌ Glycerol + NAD+ in the cytosol. Alcohol dehydrogenase (glycerol) (EC 1.1.1.21, 1.1.1.72), encoded by MPMADM_02071 or MPMADM_02970 or MPMADM_03497 or MPMADM_05257 or MPMADM_05568.
- Glycerol + NAD+ → Dihydroxyacetone + H+ + NADH in the cytosol. Glycerol dehydrogenase (EC 1.1.1.6), encoded by MPMADM_04002.
- Dihydroxyacetone + Phosphoenolpyruvate → Dihydroxyacetone phosphate + Pyruvate in the cytosol. Dihydroxyacetone phosphotransferase (EC 2.7.1.121), encoded by MPMADM_00731 or MPMADM_04001 or MPMADM_05448 or (MPMADM_00731 and MPMADM_04001).
- Dihydroxyacetone phosphate + H2O → Dihydroxyacetone + Phosphate in the cytosol. Alkaline phosphatase (EC 3.1.3.1, 3.1.3.2), encoded by MPMADM_03066 or MPMADM_04291 or MPMADM_04578.
- D-Tagatose 1,6-biphosphate ⇌ Dihydroxyacetone phosphate + Glyceraldehyde 3-phosphate in the cytosol. Tagatose-bisphosphate aldolase (EC 4.1.2.40), no gene assigned.
- 2-Dehydro-3-deoxy-D-galactonate 6-phosphate ⇌ Glyceraldehyde 3-phosphate + Pyruvate in the cytosol. 2-dehydro-3-deoxy-6-phosphogalactonate aldolase (EC 4.1.2.21, 4.1.2.55), no gene assigned.
- Methylisocitrate ⇌ Pyruvate + Succinate in the cytosol. Methylisocitrate lyase (EC 4.1.3.30), encoded by MPMADM_05006 or MPMADM_05161.
- Propanoyl-CoA + Succinate → Propionate (n-C3:0) + Succinyl-CoA in the cytosol. Propanoyl-CoA: succinate CoA-transferase (EC 2.8.3.1), encoded by MPMADM_03018.
- ADP + Propanoyl phosphate ⇌ ATP + Propionate (n-C3:0) in the cytosol. Propionate kinase (EC 2.7.2.15), encoded by MPMADM_01000.
- Succinyl-CoA → (S)-Methylmalonyl-CoA in the cytosol. Methylmalonyl-CoA mutase, encoded by MPMADM_01358.
- (R)-Methylmalonyl-CoA ⇌ (S)-Methylmalonyl-CoA in the cytosol. Methylmalonyl-CoA epimerase (EC 5.1.99.1), encoded by MPMADM_01367.
- Succinyl-CoA → (R)-Methylmalonyl-CoA in the cytosol. Methylmalonyl-CoA mutase (EC 5.4.99.2), encoded by MPMADM_00606 or MPMADM_01358.
- ATP + Glycerol → ADP + Glycerol 3-phosphate + H+ in the cytosol. Glycerol kinase (EC 2.7.1.30), encoded by MPMADM_05265.
- Glycerol 3-phosphate + H2O → Glycerol + Phosphate in the cytosol. Glycerol-3-phosphatase (EC 3.1.3.2, 3.1.3.21), encoded by MPMADM_01207 or MPMADM_02866 or MPMADM_04508.
- Butanol + NAD+ ⇌ Butanal + H+ + NADH in the cytosol. Alcohol dehydrogenase (butanol) (EC 1.1.1.-), encoded by MPMADM_02071.
- Butanal + H2O + NAD+ → Butyrate (n-C4:0) + 2 H+ + NADH in the cytosol. Aldehyde dehydrogenase (butanal, NAD), encoded by MPMADM_03733.
- Acetyl-CoA + Butyrate (n-C4:0) → Acetate + Butanoyl-CoA in the cytosol. Acetyl-CoA:butyrate-CoA transferase (EC 2.8.3.8), encoded by MPMADM_03374 or (MPMADM_01756 and MPMADM_01757) or (MPMADM_01756 and MPMADM_03374).
- H2O + NAD+ + Phenylacetaldehyde ⇌ 2 H+ + NADH + Phenylacetic acid in the cytosol. Aldehyde dehydrogenase (phenylacetaldehyde, NAD) (EC 1.2.1.39, 1.2.1.5), encoded by MPMADM_03499.
- ATP + CoA + Phenylacetic acid → AMP + Phenylacetyl-CoA + Diphosphate in the cytosol. Phenylacetate-CoA ligase (EC 6.2.1.30), no gene assigned.
- H2O + Phenylacetyl-CoA → CoA + H+ + Phenylacetic acid in the cytosol. Phenylacetyl-CoA thioesterase, encoded by MPMADM_03901.
- Allantoate + 2 H2O + 2 H+ → CO2 + 2 Ammonium + (-)-Ureidoglycolate in the cytosol. Allantoate amidohydrolase (EC 3.5.3.9), encoded by MPMADM_02704 or MPMADM_03075.
- D-Altronate → 2-Dehydro-3-deoxy-D-gluconate + H2O in the cytosol. Altronate hydrolase (EC 4.2.1.7), encoded by MPMADM_03931.
- 2-Dehydro-3-deoxy-D-gluconate + ATP → 2-Dehydro-3-deoxy-D-gluconate 6-phosphate + ADP + H+ in the cytosol. 2-dehydro-3-deoxygluconokinase (EC 2.7.1.178, 2.7.1.45), encoded by MPMADM_02763.
- L-Arabinose ⇌ L-Ribulose in the cytosol. L-arabinose isomerase (EC 5.3.1.4, 5.3.1.5), encoded by MPMADM_02198.
- ATP + L-Ribulose → ADP + H+ + L-Ribulose 5-phosphate in the cytosol. L-ribulokinase (L-ribulose) (EC 2.7.1.16), encoded by MPMADM_02196 or MPMADM_03692.
- L-Ribulose 5-phosphate ⇌ D-Xylulose 5-phosphate in the cytosol. L-ribulose-phosphate 4-epimerase (EC 5.1.3.4), encoded by MPMADM_02197.
- L-ascorbate-6-phosphate + H2O → 3-keto-L-gulonate-6-phosphate + H+ in the cytosol. L-ascorbate 6-phosphate lactonase (EC 3.1.1.-), no gene assigned.
- 3-keto-L-gulonate-6-phosphate + H+ → CO2 + L-Xylulose 5-phosphate in the cytosol. 3-keto-L-gulonate 6-phosphate decarboxylase (EC 4.1.1.85), no gene assigned.
- L-Xylulose 5-phosphate → L-Ribulose 5-phosphate in the cytosol. L-xylulose 5-phosphate 3-epimerase (EC 5.-.-.-, 5.1.3.22), no gene assigned.
- H2O + 6-Phospho-beta-D-glucosyl-(1,4)-D-glucose → D-Glucose 6-phosphate + D-Glucose in the cytosol. 6-phospho-beta-glucosidase, encoded by MPMADM_02386 or MPMADM_02998.
- H2O + Cyclic diguanosine monophosphate → H+ + 5-Phosphoguanylyl(3->5)guanosine in the cytosol. 3,5-cyclic-nucleotide phosphodiesterase, encoded by MPMADM_02292 or MPMADM_02905 or MPMADM_03566 or MPMADM_03641 or MPMADM_04314 or MPMADM_04371 or MPMADM_04477 or MPMADM_05190.
- ATP + 2-Deoxy-5-keto-D-gluconic acid → ADP + 2-Deoxy-5-keto-D-gluconic acid 6-phosphate + H+ in the cytosol. 2-Deoxy-5-Keto-D-gluconate kinase (EC 2.7.1.92), encoded by MPMADM_02264.
- 2-Deoxy-5-keto-D-gluconic acid 6-phosphate → Dihydroxyacetone phosphate + Malonate semialdehyde in the cytosol. 2-Deoxy-5-keto-D-gluconate 6-phosphate aldolase (EC 4.1.2.29), no gene assigned.
- 2,4-Dihydroxyhept-2-enedioate → Pyruvate + Succinic semialdehyde in the cytosol. 2,4-dihydroxyhept-2-ene-1,7-dioic acid aldolase (EC 4.1.2.52), no gene assigned.
- 2,5-diketo-D-gluconate + H+ + NADPH → 2-Dehydro-L-gulonate + NADP+ in the cytosol. 2,5-diketo-D-gluconate reductase, encoded by MPMADM_04187.
- 2-Dehydro-L-gulonate + H+ + NADH → L-Idonate + NAD+ in the cytosol. 2-dehydro-L-gulonate reductase (NADH), encoded by MPMADM_02214.
- 2-Dehydro-L-gulonate + H+ + NADPH → L-Idonate + NADP+ in the cytosol. 2-dehydro-L-gulonate reductase (NADPH), encoded by MPMADM_02214.
- 2,5-diketo-D-gluconate + H+ + NADH → 5-Dehydro-D-gluconate + NAD+ in the cytosol. 2,5-diketo-D-gluconate reductase (NADH), encoded by MPMADM_02214.
- 2,5-diketo-D-gluconate + H+ + NADPH → 5-Dehydro-D-gluconate + NADP+ in the cytosol. 2,5-diketo-D-gluconate reductase (NADPH) (EC 1.1.1.215), encoded by MPMADM_02214.
- ATP + Deoxyribose → 2-Deoxy-D-ribose 5-phosphate + ADP + H+ in the cytosol. Deoxyribokinase (EC 2.7.1.15), encoded by MPMADM_04863.
- 2-Deoxy-D-ribose 5-phosphate → Acetaldehyde + Glyceraldehyde 3-phosphate in the cytosol. Deoxyribose-phosphate aldolase (EC 4.1.2.4), encoded by MPMADM_02930.
- Acetaldehyde + H2O + NAD+ → Acetate + 2 H+ + NADH in the cytosol. Aldehyde dehydrogenase (acetaldehyde, NAD) (EC 1.2.1.3, 1.2.1.5), encoded by MPMADM_03370 or MPMADM_03499 or MPMADM_03619 or MPMADM_03733 or MPMADM_04219.
- Acetaldehyde + H2O + NADP+ → Acetate + 2 H+ + NADPH in the cytosol. Aldehyde dehydrogenase (acetaldehyde, NADP) (EC 1.2.1.-, 1.2.1.4, 1.2.1.5), encoded by MPMADM_00850 or MPMADM_03499 or MPMADM_03958.
- 2-Deoxy-D-ribose 1-phosphate ⇌ 2-Deoxy-D-ribose 5-phosphate in the cytosol. Phosphopentomutase 2 (deoxyribose) (EC 5.4.2.7), encoded by MPMADM_01398.
- D-Fructose 1-phosphate + H2O → D-Fructose + Phosphate in the cytosol. D-fructose 1-phosphate phosphatase, encoded by MPMADM_03709 or MPMADM_04508.
- H2O + Sucrose 6-phosphate → D-Fructose + D-Glucose 6-phosphate in the cytosol. Beta-fructofuranosidase (EC 3.2.1.26), encoded by MPMADM_02075 or MPMADM_04201.
- Formyl-CoA(4-) + Oxalate ⇌ Formate + Oxalyl-CoA in the cytosol. Formyl-CoA Transferase (EC 2.8.3.16), encoded by MPMADM_03925.
- ATP + D-Fructose 1-phosphate → ADP + D-Fructose 1,6-bisphosphate + H+ in the cytosol. Fructose-1-phosphate kinase (EC 2.7.1.56), encoded by MPMADM_03628.
- ATP + Fructoselysine → ADP + Fructoselysine Phosphate + H+ in the cytosol. Fructoselysine Kinase, encoded by MPMADM_03337.
- D-Galactarate → 5-Dehydro-4-deoxy-D-glucarate + H2O in the cytosol. Galactarate dehydratase (EC 4.2.1.42), encoded by MPMADM_03502.
- 5-Dehydro-4-deoxy-D-glucarate → 2-Hydroxy-3-oxopropanoate + Pyruvate in the cytosol. 5-dehydro-4-deoxyglucarate aldolase (EC 4.1.2.20), no gene assigned.
- Hydroxypyruvate ⇌ 2-Hydroxy-3-oxopropanoate in the cytosol. Hydroxypyruvate isomerase (EC 5.3.1.22), no gene assigned.
- 2-Hydroxy-3-oxopropanoate + H+ + NADH ⇌ (R)-Glycerate + NAD+ in the cytosol. Tartronate semialdehyde reductase (EC 1.1.1.60), encoded by MPMADM_04658.
- D-Galactonate → 2-Dehydro-3-deoxy-D-galactonate + H2O in the cytosol. Galactonate dehydratase (EC 4.2.1.140, 4.2.1.6), encoded by MPMADM_02115.
- 2-Dehydro-3-deoxy-D-galactonate + ATP → 2-Dehydro-3-deoxy-D-galactonate 6-phosphate + ADP + H+ in the cytosol. 2-dehydro-3-deoxygalactonokinase (EC 2.7.1.178, 2.7.1.58), no gene assigned.
- H2O + Melibiose → D-Galactose + D-Glucose in the cytosol. A-galactosidase (melibiose) (EC 3.2.1.22), encoded by MPMADM_00015 or MPMADM_02981.
- ATP + D-Galactose ⇌ ADP + Alpha-D-Galactose 1-phosphate + H+ in the cytosol. Galactokinase (EC 2.7.1.6), encoded by MPMADM_05107.
- Gamma-glutamyl-gamma aminobutyric acid + H2O → 4-Aminobutanoate + L-Glutamate in the cytosol. Gamma-glutamyl-gamma-aminobutyric acid hydrolase (EC 3.5.1.94), encoded by MPMADM_03987.
- ATP + L-Glutamate + Putrescine → ADP + Gamma-glutamyl-putrescine + H+ + Phosphate in the cytosol. Gamma glutamyl putrescine synthase (EC 6.3.1.11), no gene assigned.
- Gamma-glutamyl-putrescine + H2O + O2 → Gamma-glutamyl-gamma-butyraldehyde + Hydrogen peroxide + Ammonium in the cytosol. Gamma glutamyl putrescine oxidase, no gene assigned.
- Galactitol 1-phosphate + NAD+ ⇌ H+ + NADH + D-Tagatose 6-phosphate in the cytosol. Galactitol-1-phosphate dehydrogenase (EC 1.1.1.251), encoded by MPMADM_02891 or MPMADM_05476.
- ATP + D-Tagatose 6-phosphate → ADP + H+ + D-Tagatose 1,6-biphosphate in the cytosol. Phosphofructokinase (EC 2.7.1.11, 2.7.1.144, 2.7.1.56), encoded by MPMADM_01808 or MPMADM_04137.
- D-Galacturonate ⇌ D-Tagaturonate in the cytosol. Glucuronate isomerase (D-galacturonate) (EC 5.3.1.12), encoded by MPMADM_03935.
- D-Altronate + NAD+ ⇌ H+ + NADH + D-Tagaturonate in the cytosol. Tagaturonate reductase (EC 1.1.1.58), encoded by MPMADM_03932.
- H+ + Hydroxypyruvate + NADH → (R)-Glycerate + NAD+ in the cytosol. Hydroxypyruvate reductase (NADH) (EC 1.1.1.26, 1.1.1.29, 1.1.1.81), encoded by MPMADM_02214.
- H+ + Hydroxypyruvate + NADPH → (R)-Glycerate + NADP+ in the cytosol. Hydroxypyruvate reductase (NADPH) (EC 1.1.1.79, 1.1.1.81), encoded by MPMADM_02214.
- Acetyl-CoA + Hexanoate (n-C6:0) → Acetate + Hexanoyl-CoA (n-C6:0CoA) in the cytosol. Acetyl-CoA:hexanoate-CoA transferase (EC 2.8.3.8), encoded by MPMADM_03374 or (MPMADM_01756 and MPMADM_03374).
- 2-Inosose + H+ + NADPH → Myo-Inositol + NADP+ in the cytosol. Ketoinositol reductase, encoded by MPMADM_05311.
- Myo-Inositol + O2 ⇌ D-Glucuronate + H2O + H+ in the cytosol. Myo-Inositol:oxygen oxidoreductase (EC 1.13.99.1), no gene assigned.
- D-Glucuronate ⇌ D-Fructuronate in the cytosol. Glucuronate isomerase (D-glucuronate) (EC 5.3.1.12), encoded by MPMADM_03935.
- H2O + Lactose → D-Galactose + D-Glucose in the cytosol. B-galactosidase (EC 3.2.1.108, 3.2.1.23), encoded by MPMADM_03585 or MPMADM_03928 or MPMADM_03929.
- H2O + Lactose → D-Galactose + D-Glucose in the periplasm. B-galactosidase (EC 3.2.1.108, 3.2.1.23), no gene assigned.
- H2O + L-Lactaldehyde + NAD+ → 2 H+ + L-Lactate + NADH in the cytosol. Lactaldehyde dehydrogenase (EC 1.2.1.22), encoded by MPMADM_03499 or MPMADM_03501 or MPMADM_03619 or MPMADM_03733.
- H+ + L-Lactaldehyde + NADH ⇌ (S)-Propane-1,2-diol + NAD+ in the cytosol. Lacaldehyde reductase (S-propane-1,2-diol forming) (EC 1.1.1.77), encoded by MPMADM_02970 or MPMADM_03081 or MPMADM_03497.
- (S)-Propane-1,2-diol → H2O + Propanal in the cytosol. Propanediol dehydratase (EC 4.2.1.28), no gene assigned.
- H2O + NADP+ + Propanal → 2 H+ + NADPH + Propionate (n-C3:0) in the cytosol. Aldehyde dehydrogenase (propanal, NADP), encoded by MPMADM_00850.
- D-Malate + NAD+ → CO2 + NADH + Pyruvate in the cytosol. Malate decarboxylating oxidoreductase (decarboxylating) (EC 1.1.1.83), encoded by MPMADM_03894.
- FAD + Isovaleryl-CoA ⇌ FADH2 + 3-Methylbut-2-enoyl-CoA in the cytosol. 3-Methylbutanoyl-CoA:(acceptor) 2,3-oxidoreductase (EC 1.3.8.4, 1.3.8.7, 1.3.99.10), no gene assigned.
- H2O + Oxaloacetate + Propanoyl-CoA → 2-Methylcitrate + CoA + H+ in the cytosol. 2-methylcitrate synthase (EC 2.3.3.5), no gene assigned.
- H2O + Maltoheptaose → D-Glucose + Maltohexaose in the cytosol. Maltodextrin glucosidase (maltoheptaose) (EC 3.2.1.20), encoded by MPMADM_02074.
- H2O + 2-Oxopent-4-enoate → 4-Hydroxy-2-oxopentanoate in the cytosol. 2-oxopent-4-enoate hydratase (EC 4.2.1.80), no gene assigned.
- 4-Hydroxy-2-oxopentanoate → Acetaldehyde + Pyruvate in the cytosol. 4-hydroxy-2-oxopentanoate aldolase (EC 4.1.2.n4, 4.1.3.39), encoded by MPMADM_04043.
- 2-Phosphoglycolate + H2O → Glycolate + Phosphate in the cytosol. Phosphoglycolate phosphatase (EC 3.1.3.18), encoded by MPMADM_00715 or MPMADM_04149 or MPMADM_04921 or MPMADM_05645 or MPMADM_00815.
- Glycolate + Ubiquinone-8 → Glyoxylate + Ubiquinol-8 in the cytosol. Glycolate oxidase, encoded by MPMADM_02851.
- Glycolate + Menaquinone 8 → Glyoxylate + Menaquinol 8 in the cytosol. Glycolate oxidase, encoded by MPMADM_02851.
- 2-Demethylmenaquinone 8 + Glycolate → 2-Demethylmenaquinol 8 + Glyoxylate in the cytosol. Glycolate oxidase, encoded by MPMADM_02851.
- D-Mannose 1-phosphate ⇌ D-Mannose 6-phosphate in the cytosol. Phosphomannomutase (EC 5.4.2.8), encoded by MPMADM_01286 or MPMADM_05263.
- H2O + D-Mannose 6-phosphate → D-Mannose + Phosphate in the cytosol. Mannose 6-phosphate phosphatase, encoded by MPMADM_02866 or MPMADM_03709 or MPMADM_04459 or MPMADM_04508.
- Phosphate + Propanoyl-CoA → CoA + Propanoyl phosphate in the cytosol. Phosphate acetyltransferase (EC 2.3.1.222, 2.3.1.8), encoded by MPMADM_00584.
- H2O + Sucrose → D-Fructose + D-Glucose in the cytosol. Sucrose hydrolyzing enzyme (EC 2.4.1.10, 2.4.1.4, 2.4.1.9, 3.2.1.10, 3.2.1.20, 3.2.1.26, 3.2.1.48), encoded by MPMADM_01936 or MPMADM_02074 or MPMADM_04201.
- H2O + Alpha,alpha'-Trehalose 6-phosphate → D-Glucose 6-phosphate + D-Glucose in the cytosol. Trehalose-6-phosphate hydrolase (EC 3.2.1.122, 3.2.1.93), encoded by MPMADM_04828.
- Phosphate + Trehalose → D-Glucose 1-phosphate + D-Glucose in the cytosol. TREP, no gene assigned.
- UDPglucose ⇌ UDPgalactose in the cytosol. UDPglucose 4-epimerase (EC 5.1.3.2), encoded by MPMADM_04680.
- FAD + Pentanoyl-CoA ⇌ FADH2 + Pent-2-enoyl-CoA in the cytosol. Acyl-CoA dehydrogenase (pentanoyl-CoA), encoded by MPMADM_02414.
- D-Xylose ⇌ D-Xylulose in the cytosol. Xylose isomerase (EC 5.3.1.5), encoded by MPMADM_04809.
- ATP + D-Xylulose → ADP + H+ + D-Xylulose 5-phosphate in the cytosol. Xylulokinase (EC 2.7.1.17), encoded by MPMADM_03692 or MPMADM_05038.

Subsystem: Alternate Carbon Metabolism